ccme_p (ZOROLOLO/Chroococcidiopsis_GEM): chlorosalicylate degradation
Organism: an organism or community that the file does not name
3 reactions and 3 genes.

- H+ + NADH + Maleylacetate → NAD + 3-Oxoadipate in the cytosol. 3-oxoadipate:NAD+ oxidoreductase (EC 1.3.1.32), encoded by NZ_CP083761_1_3811 or NZ_CP083761_1_3982 or NZ_CP083761_1_847.
- H+ + NADPH + Maleylacetate → NADP + 3-Oxoadipate in the cytosol. 3-oxoadipate:NADP+ oxidoreductase (EC 1.3.1.32), encoded by NZ_CP083761_1_3811 or NZ_CP083761_1_3982 or NZ_CP083761_1_847.
- H+ + NADH + 5-Methylmaleylacetate → NAD + 2-Methyl-3-oxoadipate in the cytosol. maleylacetate reductase (EC 1.3.1.32), encoded by NZ_CP083761_1_3811 or NZ_CP083761_1_3982 or NZ_CP083761_1_847.

Genes: NZ_CP083761_1_3811, NZ_CP083761_1_3982, NZ_CP083761_1_847